Pentose and glucuronate interconversions in Hungatella hathewayi DSM 13479
Subsystem of Clostridium hathewayi DSM 13479 (cgj-tang/MAMBO_MCMC_run), a genome-scale metabolic model of Hungatella hathewayi DSM 13479. It holds 6 reactions and 12 genes.
The model file names no subsystems; reactions are grouped by the subsystem or pathway that their identifiers have in BiGG, VMH, KEGG or MetaCyc, so a group may be only a fragment of its pathway.

1. L-arabinitol:NADP oxidoreductase (ABTOXy), EC 1.1.1.21
   L-arabinitol + NADP+ ⇌ L-arabinose + H+ + NADPH  (cytosol)
   Genes: g.26553.CDS.122

2. ATP:D-arabinose 5-phosphotransferase (ARABDPT)
   D-Arabinose + ATP ⇌ ADP + D-Arabinose 5-phosphate + H+  (cytosol)
   Genes: g.26553.CDS.2525

3. D ribose aldose ketose isomerase (DRIBI)
   D-ribose ⇌ D-ribulose  (cytosol)
   Genes: g.26553.CDS.5664

4. L-ribulose-5-phosphate 3-epimerase (RB5PE), EC 5.1.3.22, 5.-.-.-
   L-Ribulose 5-phosphate ⇌ L-Xylulose 5-phosphate  (cytosol)
   Genes: g.26553.CDS.4237 or g.26553.CDS.4861 or g.26553.CDS.3125 or g.26553.CDS.6110

5. Rhamnulokinase (RMK2), EC 2.7.1.5
   ATP + L-xylulose ⇌ ADP + H+ + L-Xylulose 1-phosphate  (cytosol)
   Genes: g.26553.CDS.1350

6. UDPglucoseNAD+ oxidoreductase (UDPGDr), EC 1.1.1.22
   H2O + 2 NAD+ + UDPglucose ⇌ 3 H+ + 2 NADH + UDP-D-glucuronate  (cytosol)
   Genes: g.26553.CDS.201 or g.26553.CDS.3907 or g.26553.CDS.3502 or g.26553.CDS.1593